Starch and sucrose metabolism in Streptococcus pyogenes MGAS8232
Subsystem of AGORA2 Streptococcus pyogenes MGAS8232, a genome-scale metabolic model of Streptococcus pyogenes MGAS8232, version 2.01. It holds 14 reactions and 5 genes.

- Maltose + maltotriose → D-glucose + Maltotetraose in the cytosol. Amylomaltase (maltotriose) (EC 2.4.1.25), encoded by SPYM18_RS05695.
- H2O + alpha-Methyl-D-glucoside ⇌ D-glucose + methanol in the cytosol. beta-glucosidase (methyl-alpha-D-glucoside) (EC 3.2.1.21), encoded by SPYM18_RS05805 or SPYM18_RS06905.
- H2O + beta-Methylglucoside ⇌ D-glucose + methanol in the cytosol. beta-glucosidase (EC 3.2.1.21), encoded by SPYM18_RS05805 or SPYM18_RS06905.
- Maltose + Maltotetraose → D-glucose + maltopentaose in the cytosol. Amylomaltase (maltotetraose) (EC 2.4.1.25), encoded by SPYM18_RS05695.
- Maltose + maltopentaose → D-glucose + Maltohexaose in the cytosol. Amylomaltase (maltopentaose) (EC 2.4.1.25), encoded by SPYM18_RS05695.
- Maltose + Maltohexaose → D-glucose + maltoheptaose in the cytosol. Amylomaltase (maltohexaose) (EC 2.4.1.25), encoded by SPYM18_RS05695.
- maltoheptaose + phosphate ⇌ D-Glucose 1-phosphate + Maltohexaose in the cytosol. Maltodextrin phosphorylase (maltoheptaose) (EC 2.4.1.1), encoded by SPYM18_RS05690.
- maltopentaose + phosphate ⇌ D-Glucose 1-phosphate + Maltotetraose in the cytosol. Maltodextrin phosphorylase (maltopentaose) (EC 2.4.1.1), encoded by SPYM18_RS05690.
- Maltohexaose + phosphate ⇌ D-Glucose 1-phosphate + maltopentaose in the cytosol. Maltodextrin phosphorylase (maltohexaose) (EC 2.4.1.1), encoded by SPYM18_RS05690.
- cellobiose + H2O → 2 D-glucose in the cytosol. 1,4-beta-D-Glucan glucohydrolase (EC 3.2.1.21), encoded by SPYM18_RS06905 or SPYM18_RS05805.
- H2O + Sucrose 6-phosphate → D-Fructose + D-Glucose 6-phosphate in the cytosol. beta-fructofuranosidase (EC 3.2.1.26), no gene assigned.
- Glycogen + phosphate → D-Glucose 1-phosphate in the cytosol. glycogen phosphorylase, encoded by SPYM18_RS05690.
- H2O + Maltose 6-phosphate → D-Glucose 6-phosphate + D-glucose in the cytosol. maltose-6-phosphate hydrolase (EC 3.2.1.122), no gene assigned.
- H2O + alpha,alpha-Trehalose 6-phosphate → D-Glucose 6-phosphate + D-glucose in the cytosol. trehalose-6-phosphate hydrolase (EC 3.2.1.93), encoded by SPYM18_RS09225.

Genes: SPYM18_RS05695, SPYM18_RS06905, SPYM18_RS05805, SPYM18_RS05690, SPYM18_RS09225